One subsystem of Mycoplasmoidaceae_MAG_04__testmultiplegenomes_RAST_fbamodel_SEED_model (TheMEMOLab/SalmonMicrobialGenomeAtlas_SMGA), a genome-scale metabolic model of an organism or community that the file does not name: 6 reactions and 7 genes.
The model file names no subsystems; reactions are grouped by the subsystem or pathway that their identifiers have in BiGG, VMH, KEGG or MetaCyc, so a group may be only a fragment of its pathway.

1. 2 deoxy D ribose 5 phosphate acetaldehyde lyase D glyceraldehyde 3 phosphate forming, EC 4.1.2.4
   deoxyribose-5-phosphate <=> Acetaldehyde + Glyceraldehyde3-phosphate  (cytosol_0)
   Genes: Mycoplasmoidaceae_MAG_04__testmultiplegenomes.RAST.CDS.167

2. Sedoheptulose 7 phosphate D glyceraldehyde 3 phosphate glycolaldehyde transferase, EC 2.2.1.1
   Glyceraldehyde3-phosphate + Sedoheptulose7-phosphate <=> ribose-5-phosphate + D-Xylulose5-phosphate  (cytosol_0)
   Genes: Mycoplasmoidaceae_MAG_04__testmultiplegenomes.RAST.CDS.914

3. D ribose 5 phosphate aldose ketose isomerase, EC 5.3.1.6
   ribose-5-phosphate <=> D-Ribulose5-phosphate  (cytosol_0)
   Genes: Mycoplasmoidaceae_MAG_04__testmultiplegenomes.RAST.CDS.770

4. D-Ribulose-5-phosphate 3-epimerase, EC 5.1.3.1
   D-Ribulose5-phosphate <=> D-Xylulose5-phosphate  (cytosol_0)
   Genes: Mycoplasmoidaceae_MAG_04__testmultiplegenomes.RAST.CDS.785

5. ATP D ribose 5 phosphate diphosphotransferase, EC 2.7.6.1
   ATP + ribose-5-phosphate <=> AMP + H+ + PRPP  (cytosol_0)
   Genes: Mycoplasmoidaceae_MAG_04__testmultiplegenomes.RAST.CDS.368

6. D-Ribose 1,5-phosphomutase, EC 5.4.2.2, 5.4.2.7
   Ribose 1-phosphate <=> ribose-5-phosphate  (cytosol_0)
   Genes: Mycoplasmoidaceae_MAG_04__testmultiplegenomes.RAST.CDS.288 or Mycoplasmoidaceae_MAG_04__testmultiplegenomes.RAST.CDS.287

Genes: Mycoplasmoidaceae_MAG_04__testmultiplegenomes.RAST.CDS.770, Mycoplasmoidaceae_MAG_04__testmultiplegenomes.RAST.CDS.785, Mycoplasmoidaceae_MAG_04__testmultiplegenomes.RAST.CDS.368, Mycoplasmoidaceae_MAG_04__testmultiplegenomes.RAST.CDS.914, Mycoplasmoidaceae_MAG_04__testmultiplegenomes.RAST.CDS.167, Mycoplasmoidaceae_MAG_04__testmultiplegenomes.RAST.CDS.288, Mycoplasmoidaceae_MAG_04__testmultiplegenomes.RAST.CDS.287

Subsystem: Pentose phosphate pathway